Shigella flexneri 2002017_GCF_000022245.1.seed (wupeng1998/PEAR): genome-scale metabolic model of Shigella flexneri 2002017
File Shigella flexneri 2002017_GCF_000022245.1.seed.xml in the GitHub repository wupeng1998/PEAR.
kbase_compartment_data_c0: {'pH': 7, 'potential': 0, 'compartmentIndex': '0'}
kbase_compartment_data_e0: {'pH': 7, 'potential': 0, 'compartmentIndex': '0'}

The model has 1632 reactions, 1397 metabolites and 1129 genes. Metabolites by compartment: cytosol 1249, extracellular 148.
The model file names no subsystems; reactions are grouped by the subsystem or pathway that their identifiers have in BiGG, VMH, KEGG or MetaCyc, so a group may be only a fragment of its pathway.

Subsystems (reactions, genes):
- Reactions with no subsystem: 397, 254
- Transport: 184, 267
- Exchange and demand reactions: 153, 0
- Purine metabolism: 84, 64
- Pyrimidine metabolism: 75, 50
- Fatty acid biosynthesis: 35, 14
- Arginine and proline metabolism: 26, 22
- Porphyrin and chlorophyll metabolism: 26, 20
- Glycine, serine and threonine metabolism: 24, 29
- Cysteine and methionine metabolism: 23, 16
- Phenylalanine, tyrosine and tryptophan biosynthesis: 22, 18
- Pentose and glucuronate interconversions: 21, 21
- Lipopolysaccharide biosynthesis: 19, 21
- Glycolysis / Gluconeogenesis: 18, 31
- Fructose and mannose metabolism: 18, 20
- Nicotinate and nicotinamide metabolism: 18, 21
- Pentose phosphate pathway: 18, 17
- Amino sugar and nucleotide sugar metabolism: 17, 15
- Ubiquinone and other terpenoid-quinone biosynthesis: 17, 17
- Galactose metabolism: 17, 17
- Folate biosynthesis: 15, 14
- Alanine, aspartate and glutamate metabolism: 15, 23
- Pantothenate and CoA biosynthesis: 14, 9
- Fatty acid elongation: 14, 6
- Starch and sucrose metabolism: 12, 10
- Vitamin B6 metabolism: 12, 13
- Lysine biosynthesis: 12, 9
- Terpenoid backbone biosynthesis: 12, 8
- Citrate cycle (TCA cycle): 11, 13
- Riboflavin metabolism: 11, 8
- Valine, leucine and isoleucine biosynthesis: 11, 12
- Pyruvate metabolism: 11, 17
- Histidine metabolism: 10, 8
- Glyoxylate and dicarboxylate metabolism: 10, 16
- biotin biosynthesis I: 10, 7
- Thiamine metabolism: 9, 7
- Fatty Acid Degradation: 9, 6
- Propanoate metabolism: 9, 16
- Glutathione metabolism: 8, 14
- Phenylalanine metabolism: 8, 15
- superpathway of chorismate metabolism: 8, 5
- One carbon pool by folate: 8, 8
- Valine, leucine and isoleucine degradation: 8, 6
- Biotin metabolism: 8, 7
- Peptidoglycan biosynthesis: 7, 5
- Tyrosine metabolism: 7, 6
- Nitrogen metabolism: 7, 6
- molybdenum cofactor biosynthesis: 7, 6
- Streptomycin biosynthesis: 6, 8
- Lysine degradation: 6, 5
- Glycerophospholipid metabolism: 6, 6
- Methane metabolism: 4, 7
- Ascorbate and aldarate metabolism: 4, 3
- Carbon fixation in photosynthetic organisms: 4, 5
- Sulfur metabolism: 4, 6
- enterobacterial common antigen biosynthesis: 4, 4
- L-carnitine degradation I: 3, 3
- Taurine and hypotaurine metabolism: 3, 4
- Tryptophan metabolism: 3, 2
- D-Glutamine and D-glutamate metabolism: 3, 4
- 6-hydroxymethyl-dihydropterin diphosphate biosynthesis II (Methanocaldococcus): 3, 0
- Biosynthesis of siderophore group nonribosomal peptides: 2, 2
- glycerol-3-phosphate to cytochrome bo oxidase electron transfer: 2, 4
- Lipid A-core biosynthesis (E. coli K-12): 2, 2
- 2-deoxy-D-glucose 6-phosphate degradation: 2, 2
- Inositol phosphate metabolism: 2, 1
- ketogluconate metabolism: 2, 2
- Aminobenzoate degradation: 2, 2
- Carbon fixation pathways in prokaryotes: 2, 5
- fructoselysine and psicoselysine degradation: 2, 2
- adenosylcobalamin biosynthesis II (aerobic): 2, 1
- D-Alanine metabolism: 2, 4
- aerobic respiration I (cytochrome c): 2, 11
- Glycerolipid metabolism: 2, 5
- beta-Alanine metabolism: 2, 2
- long-chain fatty acid activation: 2, 1
- superpathway of fucose and rhamnose degradation: 2, 2
- thiazole biosynthesis II (aerobic bacteria): 2, 2
- bis(guanylyl molybdenum cofactor) biosynthesis: 2, 1
- S-adenosyl-L-methionine cycle I: 1, 1
- superpathway of (Kdo)2-lipid A biosynthesis: 1, 2
- (aminomethyl)phosphonate degradation: 1, 1
- D-arabinose degradation II: 1, 1
- sporopollenin precursors biosynthesis: 1, 1
- Cyanoamino acid metabolism: 1, 1
- mixed acid fermentation: 1, 3
- L-lysine biosynthesis I: 1, 1
- superpathway of phospholipid biosynthesis I (bacteria): 1, 1
- superoxide radicals degradation: 1, 3
- glucose and glucose-1-phosphate degradation: 1, 2
- Butirosin and neomycin biosynthesis: 1, 1
- Aminoacyl-tRNA biosynthesis: 1, 1
- rubber biosynthesis: 1, 1
- glycerol degradation V: 1, 4
- heterolactic fermentation: 1, 1
- ATP biosynthesis: 1, 9
- Butanoate metabolism: 1, 1
- superpathway of methylglyoxal degradation: 1, 2
- Biosynthesis of unsaturated fatty acids: 1, 1
- ophiobolin F biosynthesis: 1, 1
- oxalate degradation II: 1, 1
- Selenocompound metabolism: 1, 1
- pyruvate to cytochrome bo oxidase electron transfer: 1, 1
- Styrene degradation: 1, 1
- L-ascorbate degradation I (bacterial, anaerobic): 1, 3
- superpathway of histidine, purine, and pyrimidine biosynthesis: 1, 1
- 9-decynoate biosynthesis: 1, 4
- muropeptide degradation: 1, 1
- sedoheptulose bisphosphate bypass: 1, 1
- superpathway of purine nucleotides de novo biosynthesis II: 1, 1
- pentose phosphate pathway (oxidative branch) I: 1, 1
- aminopropanol phosphate biosynthesis II: 1, 1
- thiamine diphosphate biosynthesis I (E. coli): 1, 1
- prenylated FMNH2 biosynthesis: 1, 1
- biotin biosynthesis II: 1, 1
- thiazole biosynthesis I (facultative anaerobic bacteria): 1, 1
- guanylyl molybdenum cofactor biosynthesis: 1, 1
- pyruvate fermentation to acetate and lactate I: 1, 3
- arsenic detoxification (yeast): 1, 1
- methylerythritol phosphate pathway I: 1, 1
- lipoate biosynthesis and incorporation III (Bacillus): 1, 1
- pyoverdine I biosynthesis: 1, 1
- glycogen degradation I: 1, 2
- L-lysine degradation VII: 1, 0
- trehalose biosynthesis I: 1, 0
- pyridoxal 5'-phosphate biosynthesis II: 1, 0
- superpathway of pentose and pentitol degradation: 1, 0

Biomass reaction GramNegativeBiomass: 0.031 DNA + 0.563 Protein + 0.21 mRNA + 0.00280458 CoA + 0.00280458 ACP + 0.00280458 NAD + 0.00280458 NADP + 0.00280458 K+ + 0.00280458 Mg + 0.00280458 fe3 + 0.00280458 Ca2+ + 0.00280458 Cl- + 0.00280458 Co2+ + 0.00280458 Cu2+ + 0.00280458 FAD + 0.00280458 Fe2+ + 0.00280458 Mn2+ + 0.00280458 Sulfate + 0.00280458 Zn2+ + 0.00280458 Pyridoxal phosphate + 0.00280458 Riboflavin + 0.00280458 S-Adenosyl-L-methionine + 0.00280458 10-Formyltetrahydrofolate + 0.00280458 Tetrahydrofolate + 0.00280458 5-Methyltetrahydrofolate + 0.00280458 GSH + 0.00280458 Heme + 0.00280458 Siroheme + 0.00280458 Spermidine + 0.00280458 Putrescine + 0.00280458 TPP + 0.00280458 Ubiquinone-8 + 0.00280458 2-Demethylmenaquinone 8 + 0.00280458 Menaquinone 8 + 0.00280458 Calomide + 0.00280458 BIOT + 0.00280458 UDP-N-acetylglucosamine + 0.00280458 FMN + 0.0311018 Stearoylcardiolipin (B. subtilis) + 0.0311018 Phosphatidylglycerol dioctadecanoyl + 0.0311018 phosphatidylethanolamine dioctadecanoyl + 0.0250024 core oligosaccharide lipid A + 0.0250024 Bactoprenyl diphosphate + 0.0250024 Peptidoglycan polymer (n subunits) + 40 ATP + 40 H2O => 0.00280458 apo-ACP + 39.9972 Phosphate + 0.00280458 Dimethylbenzimidazole + 0.00280458 Cobinamide + 0.0250024 Peptidoglycan polymer (n-1 subunits) + 40 ADP + 40 H+ + Biomass